SRR9205688.asm1 (Gibbons-Lab/2021_microbiome_course_data): Transport, solvent extrusion
Organism: an organism or community that the file does not name
16 reactions and 7 genes.
The model file names no subsystems; reactions are grouped by the subsystem or pathway that their identifiers have in BiGG, VMH, KEGG or MetaCyc, so a group may be only a fragment of its pathway.

- Ampicillin [cytosol] + H+ [periplasm] -> Ampicillin [extracellular space] + H+ [cytosol]. Ampicilin  transport out via proton antiport TtgABC system  cytoplasmexternal, encoded by k141_23_493 or (k141_23_71 and k141_24_119 and k141_59_45).
- Ampicillin [periplasm] + H+ [periplasm] -> Ampicillin [extracellular space] + H+ [cytosol]. Ampicilin  transport out via proton antiport TtgABC system  periplasmexternal, encoded by k141_23_493 or (k141_23_71 and k141_24_119 and k141_59_45).
- Chloramphenicol [cytosol] + H+ [periplasm] -> Chloramphenicol [extracellular space] + H+ [cytosol]. Chloramphenicol extrusion, encoded by k141_23_493 or (k141_23_71 and k141_24_119 and k141_59_45).
- ATP [cytosol] + Chloramphenicol [cytosol] + H2O [cytosol] -> ADP [cytosol] + Chloramphenicol [extracellular space] + H+ [cytosol] + Phosphate [cytosol]. Chloramphenicol extrusion via ABC system, encoded by k141_58_62.
- Formaldehyde [cytosol] + H+ [periplasm] -> Formaldehyde [extracellular space] + H+ [cytosol]. Formaldehyde extrusion pump, encoded by k141_23_71 and k141_59_47.
- Formaldehyde [cytosol] + H+ [periplasm] -> Formaldehyde [periplasm] + H+ [cytosol]. Formaldehyde extrusion  pp, encoded by k141_70_169.
- H+ [periplasm] + Indole [cytosol] -> H+ [cytosol] + Indole [extracellular space]. Indole transport out via proton antiport  cytosolexternal, encoded by k141_23_493 or (k141_23_71 and k141_24_119 and k141_59_45).
- H+ [periplasm] + Indole [periplasm] -> H+ [cytosol] + Indole [extracellular space]. Indole transport out via proton antiport  periplasmexternal, encoded by k141_23_493 or (k141_23_71 and k141_24_119 and k141_59_45).
- H+ [periplasm] + M-Xylene [cytosol] -> H+ [cytosol] + M-Xylene [extracellular space]. M xylene  transport out via proton antiport  cytosolexternal, encoded by k141_23_493 or (k141_23_71 and k141_24_119 and k141_59_45).
- H+ [periplasm] + M-Xylene [periplasm] -> H+ [cytosol] + M-Xylene [extracellular space]. M xylene transport out via proton antiport  periplasmexternal, encoded by k141_23_493 or (k141_23_71 and k141_24_119 and k141_59_45).
- ATP [cytosol] + H2O [cytosol] + Phenylethyl alcohol [cytosol] -> ADP [cytosol] + H+ [cytosol] + Phenylethyl alcohol [extracellular space] + Phosphate [cytosol]. Phenylethanol extrusiont via ABC system, encoded by k141_58_62.
- H+ [periplasm] + P-methyltoluene [cytosol] -> H+ [cytosol] + P-methyltoluene [extracellular space]. P xylene  transport out via proton antiport  cytosolexternal, encoded by k141_23_493 or (k141_23_71 and k141_24_119 and k141_59_45).
- H+ [periplasm] + P-methyltoluene [periplasm] -> H+ [cytosol] + P-methyltoluene [extracellular space]. P xylene transport out via proton antiport  periplasmexternal, encoded by k141_23_493 or (k141_23_71 and k141_24_119 and k141_59_45).
- H+ [periplasm] + Toluene [cytosol] -> H+ [cytosol] + Toluene [extracellular space]. Toluene  transport out via proton antiport  cytosolexternal, encoded by k141_23_493 or (k141_23_71 and k141_24_119 and k141_59_45).
- H+ [periplasm] + Toluene [periplasm] -> H+ [cytosol] + Toluene [extracellular space]. Toluene transport out via proton antiport  periplasmexternal, encoded by k141_23_493 or (k141_23_71 and k141_24_119 and k141_59_45).
- H+ [periplasm] + Tetracycline [cytosol] -> H+ [cytosol] + Tetracycline [extracellular space]. Tetracycline transport via TtgABC  system, encoded by k141_23_493 or (k141_23_71 and k141_24_119 and k141_59_45).

Genes: k141_23_493, k141_23_71, k141_24_119, k141_59_45, k141_58_62, k141_59_47, k141_70_169